# Microbial metabolism in diverse environments - Klebsiella michiganensis KCTC 1686 (part 2 of 3)
KEGG pathway kox01120
Organism: Klebsiella michiganensis KCTC 1686 (Prokaryotes > Bacteria > Enterobacteria > Klebsiella)
Projected from a reference pathway through KEGG orthologs, so not all of it need apply to this organism.

[Ectoine biosynthesis, aspartate => ectoine (module M00033, partly present)]
(3) L-Aspartate 4-semialdehyde <=> L-2,4-Diaminobutanoate. L-Glutamate + L-Aspartate 4-semialdehyde <=> 2-Oxoglutarate + L-2,4-Diaminobutanoate (R06977, EC 2.6.1.76). Catalysed by diaminobutyrate-2-oxoglutarate transaminase: KOX_20320.
(4) L-2,4-Diaminobutanoate <=> N(gamma)-Acetyldiaminobutyrate. Reaction R06978. No gene is listed for this step.
(5) N(gamma)-Acetyldiaminobutyrate <=> Ectoine. Reaction R06979. No gene is listed for this step.

[Further reactions]
  Acetyl-CoA <=> Malonyl-CoA. ATP + Acetyl-CoA + HCO3- <=> ADP + Orthophosphate + Malonyl-CoA (R00742, EC 6.4.1.2). Catalysed by acetyl-CoA carboxylase, biotin carboxylase subunit: KOX_04115; acetyl-CoA carboxylase carboxyl transferase subunit alpha: KOX_11525; acetyl-CoA carboxylase carboxyl transferase subunit beta: KOX_26570; acetyl-CoA carboxylase biotin carboxyl carrier protein: KOX_04110.
  3-Hydroxypropionyl-CoA <=> Propenoyl-CoA. 3-Hydroxypropionyl-CoA <=> Propenoyl-CoA + H2O (R03045, EC 4.2.1.17). Catalysed by enoyl-CoA hydratase: KOX_19445; 3-hydroxyacyl-CoA dehydrogenase / enoyl-CoA hydratase / 3-hydroxybutyryl-CoA epimerase: fadJ; 3-hydroxyacyl-CoA dehydrogenase / enoyl-CoA hydratase / 3-hydroxybutyryl-CoA epimerase / enoyl-CoA isomerase: fadB.
  Propenoyl-CoA <=> Propanoyl-CoA. Propanoyl-CoA + NADP+ <=> Propenoyl-CoA + NADPH + H+ (R00919, EC 1.3.1.-). Catalysed by acrylyl-CoA reductase (NADPH): KOX_04090.
  (R)-Methylmalonyl-CoA <=> Succinyl-CoA (R00833, EC 5.4.99.2). Catalysed by methylmalonyl-CoA mutase: KOX_02540.
  Crotonoyl-CoA <=> (S)-3-Hydroxybutanoyl-CoA. (S)-3-Hydroxybutanoyl-CoA <=> Crotonoyl-CoA + H2O (R03026, EC 4.2.1.17). Catalysed by enoyl-CoA hydratase: KOX_19445; 3-hydroxyacyl-CoA dehydrogenase / enoyl-CoA hydratase / 3-hydroxybutyryl-CoA epimerase: fadJ; 3-hydroxyacyl-CoA dehydrogenase / enoyl-CoA hydratase / 3-hydroxybutyryl-CoA epimerase / enoyl-CoA isomerase: fadB.
  (S)-3-Hydroxybutanoyl-CoA <=> Acetoacetyl-CoA. (S)-3-Hydroxybutanoyl-CoA + NAD+ <=> Acetoacetyl-CoA + NADH + H+ (R01975, EC 1.1.1.35). Catalysed by 3-hydroxyacyl-CoA dehydrogenase / enoyl-CoA hydratase / 3-hydroxybutyryl-CoA epimerase: fadJ; 3-hydroxyacyl-CoA dehydrogenase / enoyl-CoA hydratase / 3-hydroxybutyryl-CoA epimerase / enoyl-CoA isomerase: fadB.
  Acetoacetyl-CoA <=> Acetyl-CoA. 2 Acetyl-CoA <=> CoA + Acetoacetyl-CoA (R00238, EC 2.3.1.16, 2.3.1.9). Catalysed by acetyl-CoA C-acetyltransferase: KOX_01800, KOX_02020, KOX_02110; acetyl-CoA acyltransferase: fadA, fadI.
  2-Hydroxymuconate <=> gamma-Oxalocrotonate (R03966, EC 5.3.2.6). Catalysed by 4-oxalocrotonate tautomerase: KOX_02090, KOX_19920, KOX_20805.
  2-Hydroxy-5-methyl-cis,cis-muconate <=> 2-Oxo-5-methyl-cis-muconate (R05389, EC 5.3.2.6). Catalysed by 4-oxalocrotonate tautomerase: KOX_02090, KOX_19920, KOX_20805.
  L-Lysine <=> D-Lysine (R00460, EC 5.1.1.10). Catalysed by amino-acid racemase: KOX_01725.
  2-Oxoadipate <=> (R)-2-Hydroxyglutarate. 2-Oxoadipate + Oxygen <=> (R)-2-Hydroxyglutarate + CO2 (R13011, EC 1.13.11.93). Catalysed by 2-oxoadipate dioxygenase/decarboxylase: KOX_19625.
  (R)-2-Hydroxyglutarate <=> 2-Oxoglutarate (R13036, EC 1.1.-.-). Catalysed by (R)-2-hydroxyglutarate dehydrogenase: KOX_22840.
  Glycine <=> L-Serine. 5,10-Methylenetetrahydrofolate + Glycine + H2O <=> Tetrahydrofolate + L-Serine (R00945, EC 2.1.2.1). Catalysed by glycine hydroxymethyltransferase: glyA (KOX_27430).
  Hydroxypyruvate <=> D-Glycerate. D-Glycerate + NAD+ <=> Hydroxypyruvate + NADH + H+ (R01388, EC 1.1.1.81). Catalysed by glyoxylate/hydroxypyruvate/2-ketogluconate reductase: KOX_05560; glyoxylate/hydroxypyruvate reductase: KOX_00275, ghrA (KOX_17100).
  D-Glycerate <=> 2-Phospho-D-glycerate. D-Glycerate + ATP <=> 2-Phospho-D-glycerate + ADP (R08572, EC 2.7.1.165). Catalysed by glycerate 2-kinase: KOX_01170, KOX_02045, KOX_03460.
  2-Phospho-D-glycerate <=> Phosphoenolpyruvate. 2-Phospho-D-glycerate <=> Phosphoenolpyruvate + H2O (R00658, EC 4.2.1.11). Catalysed by enolase 1/2/3: eno (KOX_01140).
  p-Tolualdehyde <=> Toluate. p-Tolualdehyde + NADP+ + H2O <=> Toluate + NADPH + H+ (R05289, EC 1.2.1.28). Catalysed by benzaldehyde dehydrogenase (NAD): KOX_19785.
  2-Methylbenzaldehyde <=> o-Toluate. 2-Methylbenzaldehyde + NADP+ + H2O <=> o-Toluate + NADPH + H+ (R05663, EC 1.2.1.28). Catalysed by benzaldehyde dehydrogenase (NAD): KOX_19785.
  3-Methylbenzaldehyde <=> m-Methylbenzoate. 3-Methylbenzaldehyde + NADP+ + H2O <=> m-Methylbenzoate + NADPH + H+ (R05664, EC 1.2.1.28). Catalysed by benzaldehyde dehydrogenase (NAD): KOX_19785.
  Acetate <=> Acetyl-CoA. ATP + Acetate + CoA <=> AMP + Diphosphate + Acetyl-CoA (R00235, EC 6.2.1.1). Catalysed by acetyl-CoA synthetase: KOX_08465.
  CO2 <=> Formate. CO2 + Hydrogen <=> Formate (R12754, EC 1.17.98.5). Catalysed by formate dehydrogenase (hydrogenase) / hydrogen-dependent carbon dioxide reductase: KOX_22545, KOX_23320, KOX_23325.
  10-Formyltetrahydrofolate <=> 5,10-Methenyltetrahydrofolate. 5,10-Methenyltetrahydrofolate + H2O <=> 10-Formyltetrahydrofolate + H+ (R01655, EC 3.5.4.9). Catalysed by methylenetetrahydrofolate dehydrogenase (NADP+) / methenyltetrahydrofolate cyclohydrolase: KOX_13225.
  5,10-Methenyltetrahydrofolate <=> 5,10-Methylenetetrahydrofolate. 5,10-Methylenetetrahydrofolate + NADP+ <=> 5,10-Methenyltetrahydrofolate + NADPH (R01220, EC 1.5.1.5). Catalysed by methylenetetrahydrofolate dehydrogenase (NADP+) / methenyltetrahydrofolate cyclohydrolase: KOX_13225.
  5,10-Methylenetetrahydrofolate <=> 5-Methyltetrahydrofolate. 5-Methyltetrahydrofolate + NAD+ <=> 5,10-Methylenetetrahydrofolate + NADH + H+ (R07168, EC 1.5.1.54). Catalysed by methylenetetrahydrofolate reductase (NADH): metF (KOX_07330).
  (2R)-3-Sulfolactate <=> 3-Sulfopyruvate. (2R)-3-Sulfolactate + NAD+ <=> 3-Sulfopyruvate + NADH + H+ (R07136, EC 1.1.1.37). Catalysed by malate dehydrogenase: KOX_04000.
  D-Galactonate <=> 2-Dehydro-3-deoxy-D-galactonate. D-Galactonate <=> 2-Dehydro-3-deoxy-D-galactonate + H2O (R03033, EC 4.2.1.6). Catalysed by galactonate dehydratase: KOX_06525.
  3-Oxopropanoate <=> Acetyl-CoA. 3-Oxopropanoate + CoA + NAD+ <=> Acetyl-CoA + CO2 + NADH + H+ (R00705, EC 1.2.1.18, 1.2.1.27). Catalysed by malonate-semialdehyde dehydrogenase (acetylating) / methylmalonate-semialdehyde dehydrogenase: KOX_09140, KOX_09360.
  3-Oxopropanoate <=> Acetyl-CoA. 3-Oxopropanoate + CoA + NADP+ <=> Acetyl-CoA + CO2 + NADPH + H+ (R00706, EC 1.2.1.18). Catalysed by malonate-semialdehyde dehydrogenase (acetylating) / methylmalonate-semialdehyde dehydrogenase: KOX_09140, KOX_09360.
  D-Fructose 6-phosphate <=> D-Fructose 1,6-bisphosphate. ATP + D-Fructose 6-phosphate <=> ADP + D-Fructose 1,6-bisphosphate (R00756, EC 2.7.1.11). Catalysed by 6-phosphofructokinase 1: KOX_06965, KOX_07260; 6-phosphofructokinase 2: KOX_22945.
  6-Phospho-D-gluconate <=> 2-Dehydro-3-deoxy-6-phospho-D-gluconate. 6-Phospho-D-gluconate <=> 2-Dehydro-3-deoxy-6-phospho-D-gluconate + H2O (R02036, EC 4.2.1.12). Catalysed by phosphogluconate dehydratase: KOX_23855.
  Oxaloacetate <=> Phosphoenolpyruvate. ATP + Oxaloacetate <=> ADP + Phosphoenolpyruvate + CO2 (R00341, EC 4.1.1.49). Catalysed by phosphoenolpyruvate carboxykinase (ATP): KOX_04670, KOX_23370.
  (S)-Malate <=> Pyruvate + CO2. (S)-Malate + NADP+ <=> Pyruvate + CO2 + NADPH + H+ (R00216, EC 1.1.1.40). Catalysed by malate dehydrogenase (oxaloacetate-decarboxylating)(NADP+): KOX_27030.
  2-Oxo-2,3-dihydrofuran-5-acetate <=> 3-Oxoadipate. 2-Oxo-2,3-dihydrofuran-5-acetate + H2O <=> 3-Oxoadipate (R02991, EC 3.1.1.24). Catalysed by 3-oxoadipate enol-lactonase: KOX_21740.
  Benzaldehyde <=> Benzoate. Benzaldehyde + NAD+ + H2O <=> Benzoate + NADH + H+ (R01419, EC 1.2.1.28). Catalysed by benzaldehyde dehydrogenase (NAD): KOX_19785.
  Nitrate <=> Nitrite. Nitrate + Hydroquinone <=> Nitrite + Quinone + H2O (R09497, EC 1.7.5.1). Catalysed by nitrate reductase / nitrite oxidoreductase, alpha subunit: KOX_19995, KOX_23080; nitrate reductase / nitrite oxidoreductase, beta subunit: KOX_19990, KOX_23075; nitrate reductase gamma subunit: KOX_19980, KOX_23065.
  Acetaldehyde <=> Acetate. Acetaldehyde + NADP+ + H2O <=> Acetate + NADPH + H+ (R00711, EC 1.2.1.-). Catalysed by aldehyde dehydrogenase: KOX_00375.
  Acetylene <=> Ethylene. Acetylene + Reduced ferredoxin + 2 H+ + ATP + H2O <=> Ethylene + Oxidized ferredoxin + ADP + Orthophosphate (R05496, EC 1.18.6.1). Catalysed by nitrogenase molybdenum-iron protein alpha chain: KOX_24925; nitrogenase iron protein NifH: KOX_24920; nitrogenase molybdenum-iron protein beta chain: KOX_24930.
  Ethylene glycol <=> Glycolaldehyde. Ethylene glycol + NAD+ <=> Glycolaldehyde + NADH + H+ (R01781, EC 1.1.1.77). Catalysed by lactaldehyde reductase: KOX_00865.
  Glycolaldehyde <=> Glycolate. Glycolaldehyde + NAD+ + H2O <=> Glycolate + NADH + H+ (R01333, EC 1.2.1.21). Catalysed by lactaldehyde dehydrogenase / glycolaldehyde dehydrogenase: KOX_19535.
  Glycolate <=> Glyoxylate. Glycolate + NADP+ <=> Glyoxylate + NADPH + H+ (R00465, EC 1.1.1.79). Catalysed by glyoxylate/hydroxypyruvate/2-ketogluconate reductase: KOX_05560; glyoxylate/hydroxypyruvate reductase: KOX_00275, ghrA.
  Succinate + 2-Hydroxy-2,4-pentadienoate <=> 2-Hydroxy-6-oxonona-2,4-diene-1,9-dioate. 2-Hydroxy-2,4-pentadienoate + Succinate <=> 2-Hydroxy-6-oxonona-2,4-diene-1,9-dioate + H2O (R02603, EC 3.7.1.14). Catalysed by 2-hydroxy-6-oxonona-2,4-dienedioate hydrolase: KOX_22685.
  (S)-Malate <=> Glyoxylate. (S)-Malate + CoA <=> Acetyl-CoA + H2O + Glyoxylate (R00472, EC 2.3.3.9). Catalysed by malate synthase: KOX_08040.
  Pyruvate <=> Phosphoenolpyruvate. ATP + Pyruvate <=> ADP + Phosphoenolpyruvate (R00200, EC 2.7.1.40). Catalysed by pyruvate kinase: KOX_22750, KOX_23870.
  Phosphonoacetaldehyde <=> Acetaldehyde. Phosphonoacetaldehyde + H2O <=> Acetaldehyde + Orthophosphate (R00747, EC 3.11.1.1). Catalysed by phosphonoacetaldehyde hydrolase: KOX_06380.
  Pyruvate <=> Acetyl-CoA. Pyruvate + CoA + NAD+ <=> Acetyl-CoA + CO2 + NADH + H+ (R00209, EC 1.2.1.104). Catalysed by pyruvate dehydrogenase E1 component: aceE (KOX_11045); dihydrolipoyl dehydrogenase: KOX_11055, KOX_20455; pyruvate dehydrogenase E2 component (dihydrolipoyllysine-residue acetyltransferase): aceF (KOX_11050), KOX_20460.
  Pyruvate <=> Acetyl-CoA. Acetyl-CoA + Formate <=> CoA + Pyruvate (R00212, EC 2.3.1.54). Catalysed by formate C-acetyltransferase: KOX_15975.
  Pyruvate + Succinate semialdehyde <=> 2,4-Dihydroxyhept-2-enedioate. Succinate semialdehyde + Pyruvate <=> 2,4-Dihydroxyhept-2-enedioate (R01647, EC 4.1.2.52). Catalysed by 4-hydroxy-2-oxoheptanedioate aldolase: KOX_10030.
  Succinate semialdehyde <=> Succinate. Succinate semialdehyde + NAD+ + H2O <=> Succinate + NADH + H+ (R00713, EC 1.2.1.16, 1.2.1.24). Catalysed by succinate-semialdehyde dehydrogenase / glutarate-semialdehyde dehydrogenase: KOX_09980, gabD, KOX_24465; succinate-semialdehyde dehydrogenase: KOX_21255.
  Succinate semialdehyde <=> Succinate. Succinate semialdehyde + NADP+ + H2O <=> Succinate + NADPH + H+ (R00714, EC 1.2.1.16, 1.2.1.79). Catalysed by succinate-semialdehyde dehydrogenase / glutarate-semialdehyde dehydrogenase: KOX_09980, gabD, KOX_24465; succinate-semialdehyde dehydrogenase: KOX_21255.
  (S)-3-Hydroxybutanoyl-CoA <=> Acetoacetyl-CoA. (S)-3-Hydroxybutanoyl-CoA + NADP+ <=> Acetoacetyl-CoA + NADPH + H+ (R01976, EC 1.1.1.157). Catalysed by 3-hydroxybutyryl-CoA dehydrogenase: KOX_19455.
  L-Glutamate <=> L-Glutamine. 2 L-Glutamate + NADP+ <=> L-Glutamine + 2-Oxoglutarate + NADPH + H+ (R00114, EC 1.4.1.13). Catalysed by glutamate synthase (NADPH) large chain: gltB; glutamate synthase (NADPH) small chain: gltD.
  L-Glutamate <=> 2-Oxoglutarate. L-Glutamate + NAD+ + H2O <=> 2-Oxoglutarate + Ammonia + NADH + H+ (R00243, EC 1.4.1.3). Catalysed by glutamate dehydrogenase (NAD(P)+): KOX_19525.
  2-Oxoglutarate <=> Succinyl-CoA. 2-Oxoglutarate + CoA + NAD+ <=> Succinyl-CoA + CO2 + NADH + H+ (R08549, EC 1.2.1.105). Catalysed by 2-oxoglutarate dehydrogenase E1 component: sucA (KOX_14590); dihydrolipoyl dehydrogenase: KOX_11055, KOX_20455; 2-oxoglutarate dehydrogenase E2 component (dihydrolipoamide succinyltransferase): KOX_14595.
  4-Aminobutanoate <=> Succinate semialdehyde. 4-Aminobutanoate + 2-Oxoglutarate <=> Succinate semialdehyde + L-Glutamate (R01648, EC 2.6.1.19). Catalysed by 4-aminobutyrate aminotransferase: KOX_04875.
  L-Glutamate <=> L-Glutamyl-tRNA(Glu). tRNA(Glu) + L-Glutamate + ATP <=> L-Glutamyl-tRNA(Glu) + Diphosphate + AMP (R05578, EC 6.1.1.17). Catalysed by glutamyl-tRNA synthetase: gltX (KOX_26785).
  L-Glutamyl-tRNA(Glu) <=> (S)-4-Amino-5-oxopentanoate. L-Glutamyl-tRNA(Glu) + NADPH + H+ <=> (S)-4-Amino-5-oxopentanoate + tRNA(Glu) + NADP+ (R04109, EC 1.2.1.70). Catalysed by glutamyl-tRNA reductase: hemA (KOX_23190).
  (S)-4-Amino-5-oxopentanoate <=> 5-Aminolevulinate. 5-Aminolevulinate <=> (S)-4-Amino-5-oxopentanoate (R02272, EC 5.4.3.8). Catalysed by glutamate-1-semialdehyde 2,1-aminomutase: KOX_11370.
  5-Aminolevulinate <=> Porphobilinogen. 2 5-Aminolevulinate <=> Porphobilinogen + 2 H2O (R00036, EC 4.2.1.24). Catalysed by porphobilinogen synthase: KOX_12315.
  Porphobilinogen <=> Hydroxymethylbilane. 4 Porphobilinogen + H2O <=> Hydroxymethylbilane + 4 Ammonia (R00084, EC 2.5.1.61). Catalysed by hydroxymethylbilane synthase: hemC (KOX_07625).
  Hydroxymethylbilane <=> Uroporphyrinogen III. Hydroxymethylbilane <=> Uroporphyrinogen III + H2O (R03165, EC 4.2.1.75). Catalysed by uroporphyrinogen-III synthase: hemD (KOX_07620).
  Uroporphyrinogen III <=> Precorrin 2. 2 S-Adenosyl-L-methionine + Uroporphyrinogen III <=> 2 S-Adenosyl-L-homocysteine + Precorrin 2 (R03194, EC 2.1.1.107). Catalysed by uroporphyrin-III C-methyltransferase / precorrin-2 dehydrogenase / sirohydrochlorin ferrochelatase: KOX_01090, cysG (KOX_04575); uroporphyrin-III C-methyltransferase: KOX_07615.
  Precorrin 2 <=> Sirohydrochlorin. Precorrin 2 + NAD+ <=> Sirohydrochlorin + NADH + H+ (R03947, EC 1.3.1.76). Catalysed by uroporphyrin-III C-methyltransferase / precorrin-2 dehydrogenase / sirohydrochlorin ferrochelatase: KOX_01090, cysG.
  Isocitrate <=> Glyoxylate. Isocitrate <=> Succinate + Glyoxylate (R00479, EC 4.1.3.1). Catalysed by isocitrate/methylisocitrate lyase: KOX_08045.
  3-Phospho-D-glycerate <=> 3-Phosphonooxypyruvate. 3-Phospho-D-glycerate + NAD+ <=> 3-Phosphonooxypyruvate + NADH + H+ (R01513, EC 1.1.1.95). Catalysed by D-3-phosphoglycerate dehydrogenase / 2-oxoglutarate reductase: KOX_02525, KOX_05145, KOX_14075, KOX_20995.
  Glycerone phosphate <=> Methylglyoxal. Glycerone phosphate <=> Methylglyoxal + Orthophosphate (R01016, EC 4.2.3.3). Catalysed by methylglyoxal synthase: KOX_16225.
  D-Ribose 5-phosphate <=> 5-Phospho-alpha-D-ribose 1-diphosphate. ATP + D-Ribose 5-phosphate <=> AMP + 5-Phospho-alpha-D-ribose 1-diphosphate (R01049, EC 2.7.6.1). Catalysed by ribose-phosphate pyrophosphokinase: KOX_04485, KOX_23205.
  Glutaconyl-1-CoA <=> Crotonoyl-CoA. Glutaconyl-1-CoA <=> Crotonoyl-CoA + CO2 (R03028, EC 1.3.8.6, 7.2.4.5). Catalysed by carboxybiotin decarboxylase: KOX_03945, KOX_10605.
  L-Serine <=> O-Acetyl-L-serine. L-Serine + Acetyl-CoA <=> O-Acetyl-L-serine + CoA (R00586, EC 2.3.1.30). Catalysed by serine O-acetyltransferase: cysE (KOX_05805), KOX_18685.
  Hydrogen sulfide + O-Acetyl-L-serine <=> Acetate + L-Cysteine. O-Acetyl-L-serine + Hydrogen sulfide <=> L-Cysteine + Acetate (R00897, EC 2.5.1.47). Catalysed by cysteine synthase: KOX_12795, KOX_26835.
  L-Serine <=> 5,10-Methylenetetrahydromethanopterin. L-Serine + 5,6,7,8-Tetrahydromethanopterin <=> 5,10-Methylenetetrahydromethanopterin + Glycine + H2O (R09099, EC 2.1.2.1). Catalysed by glycine hydroxymethyltransferase: glyA.
  2-Phospho-D-glycerate <=> 3-Phospho-D-glycerate (R01518, EC 5.4.2.11, 5.4.2.12). Catalysed by 2,3-bisphosphoglycerate-dependent phosphoglycerate mutase: gpmA (KOX_14765); 2,3-bisphosphoglycerate-independent phosphoglycerate mutase: KOX_05830; 2,3-bisphosphoglycerate-dependent phosphoglycerate mutase: KOX_10370.
  alpha-D-Glucose 6-phosphate <=> beta-D-Fructose 6-phosphate (R02740, EC 5.3.1.9). Catalysed by glucose-6-phosphate isomerase: pgi.
  4-Maleylacetoacetate <=> 4-Fumarylacetoacetate (R03181, EC 5.2.1.2). Catalysed by maleylacetoacetate isomerase: KOX_25680.
  2,5-Dihydroxybenzoate <=> Maleylpyruvate. 2,5-Dihydroxybenzoate + Oxygen <=> Maleylpyruvate (R02656, EC 1.13.11.4). Catalysed by gentisate 1,2-dioxygenase: KOX_25690.
  3-Fumarylpyruvate <=> Fumarate + Pyruvate. 3-Fumarylpyruvate + H2O <=> Fumarate + Pyruvate (R01085, EC 3.7.1.20). Catalysed by fumarylpyruvate hydrolase: KOX_25685.
  4-Hydroxybenzoate <=> Phenol. 4-Hydroxybenzoate <=> Phenol + CO2 (R01238, EC 4.1.1.61). Catalysed by vanillate/4-hydroxybenzoate decarboxylase subunit C: KOX_01000; flavin prenyltransferase: KOX_01005, KOX_02355, KOX_26545; vanillate/4-hydroxybenzoate decarboxylase subunit D: KOX_00995.
  3,4-Dihydroxybenzoate <=> 3-Carboxy-cis,cis-muconate. 3,4-Dihydroxybenzoate + Oxygen <=> 3-Carboxy-cis,cis-muconate (R01631, EC 1.13.11.3). Catalysed by protocatechuate 3,4-dioxygenase, alpha subunit: KOX_19615; protocatechuate 3,4-dioxygenase, beta subunit: KOX_19620.
  Formate <=> CO2. Formate + NAD+ <=> H+ + CO2 + NADH (R00519, EC 1.17.1.9). Catalysed by formate dehydrogenase major subunit: KOX_06945, KOX_06950; formate dehydrogenase iron-sulfur subunit: KOX_06940; formate dehydrogenase subunit gamma: KOX_06935.
  4-Hydroxybenzoate <=> 3,4-Dihydroxybenzoate. 4-Hydroxybenzoate + Oxygen + NADPH + H+ <=> 3,4-Dihydroxybenzoate + NADP+ + H2O (R01298, EC 1.14.13.2). Catalysed by p-hydroxybenzoate 3-monooxygenase: KOX_10205.
  3-Hydroxybenzoate <=> 2,5-Dihydroxybenzoate. 3-Hydroxybenzoate + Oxygen + NADH + H+ <=> 2,5-Dihydroxybenzoate + NAD+ + H2O (R02589, EC 1.14.13.24). Catalysed by 3-hydroxybenzoate 6-monooxygenase: KOX_25675.
  S-(Hydroxymethyl)glutathione <=> S-Formylglutathione. S-(Hydroxymethyl)glutathione + NAD+ <=> S-Formylglutathione + NADH + H+ (R06983, EC 1.1.1.284). Catalysed by S-(hydroxymethyl)glutathione dehydrogenase / alcohol dehydrogenase: KOX_19595.
  S-Formylglutathione <=> Formate. S-Formylglutathione + H2O <=> Formate + Glutathione (R00527, EC 3.1.2.12). Catalysed by S-formylglutathione hydrolase: KOX_25755.
  3-Hydroxybenzaldehyde <=> 3-Hydroxybenzoate. 3-Hydroxybenzaldehyde + NAD+ + H2O <=> 3-Hydroxybenzoate + NADH + H+ (R07667, EC 1.2.1.28). Catalysed by benzaldehyde dehydrogenase (NAD): KOX_19785.
  4-Hydroxybenzaldehyde <=> 4-Hydroxybenzoate. 4-Hydroxybenzaldehyde + NAD+ + H2O <=> 4-Hydroxybenzoate + NADH + H+ (R01293, EC 1.2.1.28). Catalysed by benzaldehyde dehydrogenase (NAD): KOX_19785.
  D-Gluconic acid <=> 6-Phospho-D-gluconate. ATP + D-Gluconic acid <=> ADP + 6-Phospho-D-gluconate (R01737, EC 2.7.1.12). Catalysed by gluconokinase: gntK (KOX_04750).
  D-Gluconic acid <=> 2-Keto-D-gluconic acid. D-Gluconic acid + NADP+ <=> 2-Keto-D-gluconic acid + NADPH + H+ (R01739, EC 1.1.1.215). Catalysed by glyoxylate/hydroxypyruvate/2-ketogluconate reductase: KOX_05560.
  2-Dehydro-3-deoxy-D-gluconate <=> (4S)-4,6-Dihydroxy-2,5-dioxohexanoate. 2-Dehydro-3-deoxy-D-gluconate + NAD+ <=> (4S)-4,6-Dihydroxy-2,5-dioxohexanoate + NADH + H+ (R01542, EC 1.1.1.127). Catalysed by 2-dehydro-3-deoxy-D-gluconate 5-dehydrogenase: KOX_01785, KOX_18245.
  L-Aspartate 4-semialdehyde <=> (2S,4S)-4-Hydroxy-2,3,4,5-tetrahydrodipicolinate. L-Aspartate 4-semialdehyde + Pyruvate <=> (2S,4S)-4-Hydroxy-2,3,4,5-tetrahydrodipicolinate + H2O (R10147, EC 4.3.3.7). Catalysed by 4-hydroxy-tetrahydrodipicolinate synthase: KOX_11900, KOX_16380, KOX_24090, KOX_27100.
  L-2,4-Diaminobutanoate <=> 1,3-Diaminopropane. L-2,4-Diaminobutanoate <=> 1,3-Diaminopropane + CO2 (R07650, EC 4.1.1.86). Catalysed by L-2,4-diaminobutyrate decarboxylase: KOX_20315.
  2-Oxohept-3-enedioate <=> 2,4-Dihydroxyhept-2-enedioate. 2-Oxohept-3-enedioate + H2O <=> 2,4-Dihydroxyhept-2-enedioate (R04132, EC 4.2.1.-). Catalysed by 2-oxo-hept-3-ene-1,7-dioate hydratase: KOX_10035.
  3-Hydroxypimeloyl-CoA <=> 3-Oxopimeloyl-CoA. 3-Hydroxypimeloyl-CoA + NAD+ <=> 3-Oxopimeloyl-CoA + NADH + H+ (R05305, EC 1.1.1.35). Catalysed by 3-hydroxyacyl-CoA dehydrogenase / enoyl-CoA hydratase / 3-hydroxybutyryl-CoA epimerase: fadJ; 3-hydroxyacyl-CoA dehydrogenase / enoyl-CoA hydratase / 3-hydroxybutyryl-CoA epimerase / enoyl-CoA isomerase: fadB.
  3-Oxopimeloyl-CoA <=> Glutaryl-CoA. 3-Oxopimeloyl-CoA + CoA <=> Glutaryl-CoA + Acetyl-CoA (R05586, EC 2.3.1.16). Catalysed by acetyl-CoA acyltransferase: fadA, fadI.
  5-Hydroxyisourate <=> 5-Hydroxy-2-oxo-4-ureido-2,5-dihydro-1H-imidazole-5-carboxylate. 5-Hydroxyisourate + H2O <=> 5-Hydroxy-2-oxo-4-ureido-2,5-dihydro-1H-imidazole-5-carboxylate (R06601, EC 3.5.2.17). Catalysed by 5-hydroxyisourate hydrolase: KOX_16750, KOX_23355.
  5-Hydroxy-2-oxo-4-ureido-2,5-dihydro-1H-imidazole-5-carboxylate <=> (S)-Allantoin. 5-Hydroxy-2-oxo-4-ureido-2,5-dihydro-1H-imidazole-5-carboxylate <=> (S)-Allantoin + CO2 (R06604, EC 4.1.1.97). Catalysed by 2-oxo-4-hydroxy-4-carboxy-5-ureidoimidazoline decarboxylase: KOX_16745.
  (S)-Allantoin <=> Allantoate. (S)-Allantoin + H2O <=> Allantoate (R02425, EC 3.5.2.5). Catalysed by allantoinase: KOX_16775.
  Urea <=> HCO3- + Ammonia. Urea + 2 H2O <=> HCO3- + 2 Ammonia (R13420, EC 3.5.1.5). Catalysed by urease subunit alpha: ureC (KOX_03095); urease subunit beta: ureB (KOX_03090); urease subunit gamma: ureA (KOX_03085).
  Ammonia <=> L-Glutamine. ATP + L-Glutamate + Ammonia <=> ADP + Orthophosphate + L-Glutamine (R00253, EC 6.3.1.2). Catalysed by glutamine synthetase: glnA (KOX_06895).
  Allantoate <=> (S)-Ureidoglycine. Allantoate + H2O <=> (S)-Ureidoglycine + Ammonia + CO2 (R02423, EC 3.5.3.9). Catalysed by allantoate deiminase: KOX_16830.
  (S)-Allantoin <=> (R)(-)-Allantoin (R03925, EC 5.1.99.3). Catalysed by allantoin racemase: KOX_16770.
  Urate <=> 5-Hydroxyisourate. Urate + NADH + H+ + Oxygen <=> 5-Hydroxyisourate + NAD+ + H2O (R09514, EC 1.14.13.113). Catalysed by FAD-dependent urate hydroxylase: KOX_16735.
  Dimethyl sulfide <=> Dimethyl sulfoxide. Dimethyl sulfide + Menaquinone + H2O <=> Dimethyl sulfoxide + Menaquinol (R09501, EC 1.8.5.3). Catalysed by anaerobic dimethyl sulfoxide reductase subunit A: KOX_15920; anaerobic dimethyl sulfoxide reductase subunit B: KOX_15925, KOX_21555; anaerobic dimethyl sulfoxide reductase subunit C: KOX_15930.
  Acrylic acid <=> Acrylamide. Acrylic acid + Ammonia <=> Acrylamide + H2O (R05551, EC 3.5.1.4). Catalysed by amidase: KOX_09850, KOX_13720, KOX_20510.
  Acrylamide <=> Acrylonitrile. Acrylamide <=> Acrylonitrile + H2O (R05379, EC 4.2.1.84). Catalysed by nitrile hydratase subunit alpha: KOX_20505; nitrile hydratase subunit beta: KOX_20500.
  3'-Phosphoadenylyl sulfate <=> Adenylyl sulfate. 3'-Phosphoadenylyl sulfate + H2O <=> Adenylyl sulfate + Orthophosphate (R00508, EC 3.1.3.7). Catalysed by 3'(2'), 5'-bisphosphate nucleotidase: KOX_09035.
  O-Succinyl-L-homoserine + Hydrogen sulfide <=> L-Homocysteine + Succinate (R01288, EC 2.5.1.48). Catalysed by cystathionine gamma-synthase: KOX_07310.
  3-Oxoadipate <=> 3-Oxoadipyl-CoA. Succinyl-CoA + 3-Oxoadipate <=> Succinate + 3-Oxoadipyl-CoA (R02990, EC 2.8.3.6). Catalysed by 3-oxoadipate CoA-transferase, alpha subunit: KOX_21760; 3-oxoadipate CoA-transferase, beta subunit: KOX_21755.
  Nitrogen <=> Ammonia. 16 ATP + Nitrogen + 8 Reduced ferredoxin + 8 H+ + 16 H2O <=> 16 Orthophosphate + 16 ADP + 8 Oxidized ferredoxin + 2 Ammonia + Hydrogen (R05185, EC 1.18.6.1). Catalysed by nitrogenase molybdenum-iron protein alpha chain: KOX_24925; nitrogenase iron protein NifH: KOX_24920; nitrogenase molybdenum-iron protein beta chain: KOX_24930.
  Thiosulfate <=> Sulfite. Thiosulfate + Cyanide ion <=> Sulfite + Thiocyanate (R01931, EC 2.8.1.1). Catalysed by thiosulfate/3-mercaptopyruvate sulfurtransferase: sseA (KOX_27315); thiosulfate sulfurtransferase: glpE (KOX_04705); thiosulfate sulfurtransferase: KOX_18550.
  Thiosulfate <=> Tetrathionate. Tetrathionate + 2 e- <=> 2 Thiosulfate (R10150). Catalysed by tetrathionate reductase subunit A: KOX_20780; tetrathionate reductase subunit B: KOX_20770; tetrathionate reductase subunit C: KOX_20775.
  Carbamoyl phosphate <=> Ammonia + CO2. ATP + Ammonia + HCO3- <=> ADP + Carbamoyl phosphate + H2O (R00150, EC 2.7.2.2). Catalysed by carbamate kinase: KOX_23275.
  D-Glucose 1-phosphate <=> UDP-glucose. UTP + D-Glucose 1-phosphate <=> Diphosphate + UDP-glucose (R00289, EC 2.7.7.9). Catalysed by UTP--glucose-1-phosphate uridylyltransferase: KOX_23040, KOX_25220.
  UDP-glucose <=> UDP-glucuronate. UDP-glucose + H2O + 2 NAD+ <=> UDP-glucuronate + 2 NADH + 2 H+ (R00286, EC 1.1.1.22). Catalysed by UDPglucose 6-dehydrogenase: KOX_25120.
  O-Phospho-L-serine <=> L-Serine. O-Phospho-L-serine + H2O <=> L-Serine + Orthophosphate (R00582, EC 3.1.3.3). Catalysed by phosphoserine phosphatase: serB (KOX_10335).
